Transport, ER membrane to Golgi membrane in Yarrowia lipolytica
Subsystem of v4.1.2 (Halion1/dFBA-Y.lipo), a genome-scale metabolic model of Yarrowia lipolytica. It holds 5 reactions.

- diglyceride [endoplasmic reticulum membrane] → diglyceride [Golgi membrane]. diglyceride transport, ER membrane-Golgi membrane, no gene assigned. Collapsed lipid metabolism
- phosphatidate [endoplasmic reticulum membrane] ⇌ phosphatidate [Golgi membrane]. phosphatidate transport, ER membrane-Golgi membrane, no gene assigned. Collapsed lipid metabolism
- 1-phosphatidyl-1D-myo-inositol [endoplasmic reticulum membrane] ⇌ 1-phosphatidyl-1D-myo-inositol [Golgi membrane]. 1-phosphatidyl-1D-myo-inositol transport, ER membrane-Golgi membrane, no gene assigned. Collapsed lipid metabolism
- phosphatidyl-L-serine [endoplasmic reticulum membrane] ⇌ phosphatidyl-L-serine [Golgi membrane]. phosphatidyl-L-serine transport, ER membrane-Golgi membrane, no gene assigned. Collapsed lipid metabolism
- phosphatidylethanolamine [Golgi membrane] ⇌ phosphatidylethanolamine [endoplasmic reticulum membrane]. phosphatidylethanolamine transport, Golgi membrane-ER membrane, no gene assigned. Collapsed lipid metabolism